Geraniol degradation in Lacticaseibacillus paracasei subsp. paracasei Lpp70
Subsystem of Lactobacillus paracasei subsp. paracasei Lpp70 (Tjmoutinho/Lactobacillus), a genome-scale metabolic model of Lacticaseibacillus paracasei subsp. paracasei Lpp70. It holds 3 reactions and 1 gene.
The model file names no subsystems; reactions are grouped by the subsystem or pathway that their identifiers have in BiGG, VMH, KEGG or MetaCyc, so a group may be only a fragment of its pathway.

- H2O + NAD + Geranial <=> NADH + 2 H+ + Geranic acid in the cytosol. rxn07875 (EC 1.2.1.-, 1.2.1.86), encoded by 1256198_._3_._peg_._353.
- H2O + NAD + (R)-(+)-Citronellal <=> NADH + 2 H+ + Citronellate in the cytosol. rxn07876 (EC 1.2.1.-), encoded by 1256198_._3_._peg_._353.
- H2O + NAD + (S)-(-)-Citronellal <=> NADH + 2 H+ + Citronellate in the cytosol. rxn07885 (EC 1.2.1.-), encoded by 1256198_._3_._peg_._353.